# De Novo Triacylglycerol Biosynthesis TG(22:0/i-17:0/a-13:0) (SMP0036636, PW037538)

Organism: Homo sapiens
Category: Metabolic

## Description
A triglyceride (TG, triacylglycerol, TAG, or triacylglyceride) is an ester derived from glycerol and three fatty acids. Triglycerides are the main constituents of body fat in humans and other animals, as well as vegetable fat. They are also present in the blood to enable the bidirectional transference of adipose fat and blood glucose from the liver, and are a major component of human skin oils. (Wikipedia) De novo biosynthesis of triglycerides is also known as the phosphatidic acid pathway, and it is mainly associated with the liver and adipose tissue. All membrane-localized enzymes are coloured dark green in the image. First, dihydroxyacetone phosphate (or glycerone phosphate) from glycolysis is used by the cytosolic enzyme glycerol-3-phosphate dehydrogenase [NAD(+)] to synthesize sn-glycerol 3-phosphate. Second, the mitochondrial outer membrane enzyme glycerol-3-phosphate acyltransferase esterifies an acyl-group to the sn-1 position of sn-glycerol 3-phosphate to form 1-acyl-sn-glycerol 3-phosphate (lysophosphatidic acid or LPA). The next three steps are localized to the endoplasmic reticulum membrane. The enzyme 1-acyl-sn-glycerol-3-phosphate acyltransferase converts LPA into phosphatidic acid (1,2-diacyl-sn-glycerol 3-phosphate) by esterifying an acyl-group to the sn-2 position of the glycerol backbone. Next, magnesium-dependent phosphatidate phosphatase catalyzes the conversion of phosphatidic acid into diacylglycerol. Last, the enzyme diacylglycerol O-acyltransferase synthesizes triacylglycerol from diacylglycerol and a fatty acyl-CoA.

## Proteins
Glycerol-3-phosphate acyltransferase 1, mitochondrial (GPAM, Q9HCL2); Glycerol-3-phosphate dehydrogenase [NAD(+)], cytoplasmic (GPD1, P21695); 1-acyl-sn-glycerol-3-phosphate acyltransferase alpha (AGPAT1, Q99943); Diacylglycerol O-acyltransferase 1 (DGAT1, O75907); Phosphatidate phosphatase LPIN1 (LPIN1, Q14693)

## Metabolites
Anteisotridecanoyl-CoA; Coenzyme A; DG(22:0/i-17:0/0:0); Dihydroxyacetone phosphate; Docosanoyl-CoA; Glycerol 3-phosphate; Hydrogen Ion; Isoheptadecanoyl-CoA; LPA(22:0/0:0); NAD; NADH; PA(22:0/i-17:0); Phosphate; TG(22:0/i-17:0/a-13:0); Water

## Reactions
1. NADH + Dihydroxyacetone phosphate + Hydrogen Ion => NAD + Glycerol 3-phosphate; enzyme: Glycerol-3-phosphate dehydrogenase [NAD(+)], cytoplasmic (GPD1)
2. Docosanoyl-CoA + Glycerol 3-phosphate => Coenzyme A + LPA(22:0/0:0); enzyme: Glycerol-3-phosphate acyltransferase 1, mitochondrial (GPAM)
3. Isoheptadecanoyl-CoA + LPA(22:0/0:0) => Coenzyme A + PA(22:0/i-17:0); enzyme: 1-acyl-sn-glycerol-3-phosphate acyltransferase alpha (AGPAT1)
4. PA(22:0/i-17:0) + Water => DG(22:0/i-17:0/0:0) + Phosphate; enzyme: Phosphatidate phosphatase LPIN1 (LPIN1)
5. Anteisotridecanoyl-CoA + DG(22:0/i-17:0/0:0) => Coenzyme A + TG(22:0/i-17:0/a-13:0); enzyme: Diacylglycerol O-acyltransferase 1 (DGAT1)

## Linked pathways
Glycolysis via Dihydroxyacetone phosphate

## References
PMID 18238778, PMID 21873652, PMID 16214399, PMID 8944226, PMID 24549054, PMID 7772607, PMID 14702039, PMID 17974005